NAD metabolism in Homo sapiens
Subsystem of modelDecompSCT_new2 (opencobra/COBRA.papers), a genome-scale metabolic model of Homo sapiens. It holds 20 reactions and 26 genes.

1. NAD Nucleosidase, Extracellular (NADNe), EC 3.2.2.5, 3.2.2.6, 3.5.1.-
   Water + Nicotinamide Adenine Dinucleotide => Proton + Adenosine-5'-Diphosphate-Ribose + Nicotinamide
   Genes: CD38

2. Nicotinamide Ribotide (NMN) Synthetase (NMNS), EC 2.4.2.12
   Proton + Nicotinamide + 5-Phospho-Alpha-D-Ribose 1-Diphosphate => Diphosphate + Nicotinamide Ribotide
   Genes: NAMPT

3. Nicotinamide-Nucleotide Adenylyltransferase, Mitochondrial (NMNATm), EC 2.7.7.1, 2.7.7.18
   Proton + Adenosine Triphosphate + Nicotinamide Ribotide => Nicotinamide Adenine Dinucleotide + Diphosphate
   Genes: NMNAT3

4. Nicotinamide-Nucleotide Adenylyltransferase (NMNATr)
   Proton + Adenosine Triphosphate + Nicotinamide Ribotide <=> Nicotinamide Adenine Dinucleotide + Diphosphate
   Genes: NMNAT3 or NMNAT2 or NMNAT2

5. Nicotinamide-D-Ribonucleotide Amidohydrolase (r0527)
   Water + Nicotinamide Ribotide <=> Ammonium + Nicotinate D-Ribonucleotide

6. Nicotinate-Nucleotide Adenylyltransferase, Mitochondrial (NNATm), EC 2.7.7.1, 2.7.7.18
   Proton + Adenosine Triphosphate + Nicotinate D-Ribonucleotide => Diphosphate + Deamino-Nad+
   Genes: NMNAT3

7. Deamino-NAD+ Nucleotidohydrolase (r0584)
   Water + Deamino-Nad+ <=> 2 Proton + Adenosine Monophosphate + Nicotinate D-Ribonucleotide
   Genes: (ENPP3 and NUDT12) or (ENPP1 and NUDT12)

8. Nicotinate D-Ribonucleotide:Pyrophosphate Phosphoribosyltransferase (r0391)
   Diphosphate + Nicotinate D-Ribonucleotide <=> Proton + Nicotinate + 5-Phospho-Alpha-D-Ribose 1-Diphosphate
   Genes: NAPRT or QPRT

9. Nucleotide Phosphatase (NP1), EC 2.4.2.1
   Proton + Nicotinate + Alpha-D-Ribose 1-Phosphate => Orthophosphate + Nicotinate D-Ribonucleoside
   Genes: PNP

10. Nicotinate D-Ribonucleoside Kinase (NICRNS), EC 2.7.1.173
   Adenosine Triphosphate + Nicotinate D-Ribonucleoside => Proton + Adenosine Diphosphate + Nicotinate D-Ribonucleotide

11. Nicotinate-Nucleotide Diphosphorylase (Carboxylating) (NNDPR), EC 2.4.2.19
   2 Proton + 5-Phospho-Alpha-D-Ribose 1-Diphosphate + Quinolinic Acid => Carbon Dioxide + Diphosphate + Nicotinate D-Ribonucleotide
   Genes: QPRT

12. Deamido-NAD+:Ammonia Ligase (AMP-Forming) (HMR_4261)
   Ammonium + Adenosine Triphosphate + Deamino-Nad+ => Proton + Nicotinamide Adenine Dinucleotide + Adenosine Monophosphate + Diphosphate
   Genes: NADSYN1

13. Nicotinamide N-Methyltransferase (NNMT), EC 2.1.1.1
   S-Adenosyl-L-Methionine + Nicotinamide => 1-Methylnicotinamide + S-Adenosyl-L-Homocysteine
   Genes: NNMT

14. Purine-Nucleoside Phosphorylase (PNP), EC 2.4.2, 2.4.2.1
   Orthophosphate + N-Ribosylnicotinamide <=> Proton + Nicotinamide + Alpha-D-Ribose 1-Phosphate
   Genes: PNP

15. NADP Nucleosidase (NADPN), EC 3.2.2.6
   Water + Nicotinamide Adenine Dinucleotide Phosphate => Proton + Adenosine-5'-Diphosphate-D-Ribose 2-Phosphate + Nicotinamide

16. Ribosylnicotinamide Kinase (RNMK), EC 2.7.1.22
   Adenosine Triphosphate + N-Ribosylnicotinamide => Proton + Adenosine Diphosphate + Nicotinamide Ribotide
   Genes: NMRK1

17. NAD (P) Transhydrogenase (THD1m), EC 1.6.1.2, 1.6.1.5
   Nicotinamide Adenine Dinucleotide Phosphate + Nicotinamide Adenine Dinucleotide - Reduced => Nicotinamide Adenine Dinucleotide Phosphate - Reduced + Nicotinamide Adenine Dinucleotide
   Genes: NNT or NNT

18. NAD+ Diphosphatase (HMR_4263)
   Water + Nicotinamide Adenine Dinucleotide => 2 Proton + Adenosine Monophosphate + Nicotinamide Ribotide
   Genes: NUDT12

19. Acid Phosphatase (HMR_4270)
   Water + Nicotinamide Adenine Dinucleotide Phosphate => Orthophosphate + Nicotinamide Adenine Dinucleotide
   Genes: ACP3 or ACP5 or ACP4 or ACP1 or PXYLP1 or ACP6 or ACP7

20. NAD+:Protein-L-Arginine ADP-D-Ribosyltransferase (HMR_7623)
   Nicotinamide Adenine Dinucleotide + Protein-L-Arginine => Proton + Nicotinamide + Protein-Omega-N-(Adenosine-5'-Diphosphate-D-Ribosyl)-L-Arginine
   Genes: SIRT6 or ART4 or ART1 or ART3 or ART5